Path2Models BMID000000140713: Peptidoglycan biosynthesis
Organism: Desulfovibrio desulfuricans (strain ATCC 27774 / DSM 6949)
14 reactions and 10 genes.
The model assigns no subsystems; reactions are grouped by the KEGG pathway of their KEGG reaction, so a group may be only a fragment of its pathway. Arrows are two-way because the pipeline did not curate directions.

reaction | equation | compartment | EC | gene rule | PMID
UDP-N-acetylmuramoyl-L-alanyl-D-glutamyl-meso-2,6-diaminoheptanedioate:D-alanyl-D-alanine ligase(ADP-forming) | H(+) + UDP-N-acetylmuramoyl-L-alanyl-D-glutamyl-6-carboxy-L-lysyl-D-alanyl-D-alanine + ADP + phosphate <-> UDP-N-acetylmuramoyl-L-alanyl-D-gamma-glutamyl-meso-2,6-diaminoheptanedioate(4-) + ATP + D-alanyl-D-alanine | intracellular | 6.3.2.10, 6.3.2.15 | Ddes_1109 | -
D-alanine:D-alanine ligase (ADP-forming) | H(+) + D-alanyl-D-alanine + ADP + phosphate <-> 2 D-alanine zwitterion + ATP | intracellular | 6.3.2.4 | Ddes_0872 | -
UDP-N-acetylmuramoyl-L-alanyl-D-glutamyl-L-lysine:alanyl-D-alanine ligase (ADP-forming) | H(+) + ADP + UDP-N-acetyl-alpha-D-muramoyl-L-alanyl-gamma-D-glutamyl-L-lysyl-D-alanyl-D-alanine + phosphate <-> ATP + D-alanyl-D-alanine + UDP-N-acetylmuramoyl-L-alanyl-D-gamma-glutamyl-L-lysine(3-) | intracellular | 6.3.2.10 | Ddes_1109 | -
UDP-N-acetylmuramoyl-L-alanyl-D-glutamate:(L)-meso-2,6-diaminoheptanedioate gamma-ligase (ADP-forming) | H(+) + UDP-N-acetylmuramoyl-L-alanyl-D-gamma-glutamyl-meso-2,6-diaminoheptanedioate(4-) + ADP + phosphate <-> ATP + meso-2,6-diaminopimelic acid dizwitterion + UDP-N-acetylmuramoyl-L-alanyl-D-glutamate(4-) | intracellular | 6.3.2.13 | Ddes_1108 | -
UDP-N-acetylmuramoyl-L-alanine:D-glutamate ligase(ADP-forming) | H(+) + ADP + phosphate + UDP-N-acetylmuramoyl-L-alanyl-D-glutamate(4-) <-> UDP-N-acetylmuramoyl-L-alaninate(3-) + ATP + D-glutamate | intracellular | 6.3.2.9 | Ddes_1111 | -
UDP-N-acetylmuramate:L-alanine ligase (ADP-forming) | H(+) + UDP-N-acetylmuramoyl-L-alaninate(3-) + ADP + phosphate <-> ATP + L-alanine zwitterion + UDP-N-acetyl-alpha-D-muramate | intracellular | 6.3.2.8 | Ddes_1114 | -
UDP-N-acetylmuramate:NADP+ oxidoreductase | H(+) + NADH(2-) + UDP-N-acetyl-3-O-(1-carboxylatovinyl)-alpha-D-glucosamine <-> UDP-N-acetyl-alpha-D-muramate + NAD(+) | intracellular | 1.1.1.158 | Ddes_1115 | -
UDP-N-acetylmuramate:NADP+ oxidoreductase | H(+) + UDP-N-acetyl-3-O-(1-carboxylatovinyl)-alpha-D-glucosamine + NADPH <-> NADP(+) + UDP-N-acetyl-alpha-D-muramate | intracellular | 1.1.1.158 | Ddes_1115 | -
undecaprenyl-diphosphate phosphohydrolase | H2O + Undecaprenyl diphosphate <-> H(+) + ditrans,octacis-undecaprenyl phosphate + phosphate | intracellular | 3.6.1.27 | Ddes_1418 | -
UDPMurAc(oyl-L-Ala-D-gamma-Glu-L-Lys-D-Ala-D-Ala):undecaprenyl-phosphate phospho-N-acetylmuramoyl-pentapeptide-transferase | undecaprenyldiphosphonato-N-acetylmuramoyl-L-alanyl-D-gamma-glutamyl-L-lysyl-D-alanyl-D-alanine + UMP(2-) <-> UDP-N-acetyl-alpha-D-muramoyl-L-alanyl-gamma-D-glutamyl-L-lysyl-D-alanyl-D-alanine + ditrans,octacis-undecaprenyl phosphate | intracellular | 2.7.8.13 | Ddes_1110 | -
UDP-N-acetylmuramoyl-L-alanyl-gamma-D-glutamyl-meso-2,6-diaminopimeloyl-D-alanyl-D-alanine:undecaprenyl-phosphate phospho-N-acetylmuramoyl-pentapeptide-transferase | UDP-N-acetylmuramoyl-L-alanyl-D-glutamyl-6-carboxy-L-lysyl-D-alanyl-D-alanine + ditrans,octacis-undecaprenyl phosphate <-> N-acetylmuramoyl-L-alanyl-D-glutamyl-meso-2,6-diaminopimelyl-D-alanyl-D-alanine-diphosphoundecaprenol + UMP(2-) | intracellular | 2.7.8.13 | Ddes_1110 | -
UDP-N-acetyl-D-glucosamine:undecaprenyl-diphospho-N-acetylmuramoyl-L-alanyl-gamma-D-glutamyl-meso-2,6-diaminopimeloyl-D-alanyl-D-alanine 4-beta-N-acetylglucosaminlytransferase | H(+) + N-acetylmuramoyl-L-alanyl-D-glutamyl-meso-2,6-diaminopimelyl-D-alanyl-D-alanine-diphosphoundecaprenyl-N-acetylglucosamine + UDP <-> N-acetylmuramoyl-L-alanyl-D-glutamyl-meso-2,6-diaminopimelyl-D-alanyl-D-alanine-diphosphoundecaprenol + UDP-N-acetyl-alpha-D-glucosamine(2-) | intracellular | 2.4.1.227 | Ddes_1113 | -
Phosphoenolpyruvate:UDP-N-acetyl-D-glucosamine 1-carboxyvinyl-transferase | UDP-N-acetyl-alpha-D-glucosamine(2-) + phosphoenolpyruvate <-> UDP-N-acetyl-3-O-(1-carboxylatovinyl)-alpha-D-glucosamine + phosphate | intracellular | 2.5.1.7 | Ddes_1845 | -
UDP-N-acetyl-D-glucosamine:N-acetyl-alpha-D-muramyl(oyl-L-Ala-gamma-D-Glu-L-Lys-D-Ala-D-Ala)-diphosphoundecaprenol 4-beta-N-acetylglucosaminlytransferase | H(+) + undecaprenyldiphosphonato-N-acetyl-(N-acetylglucosaminyl)muramoyl-L-alanyl-gamma-D-glutamyl-L-lysyl-D-alanyl-D-alanine + UDP <-> undecaprenyldiphosphonato-N-acetylmuramoyl-L-alanyl-D-gamma-glutamyl-L-lysyl-D-alanyl-D-alanine + UDP-N-acetyl-alpha-D-glucosamine(2-) | intracellular | 2.4.1.227 | Ddes_1113 | -